KBase model GCF_000008985.1: Fatty Acid Degradation
Organism: Francisella tularensis subsp. tularensis SCHU S4
5 reactions and 3 genes.
The model file names no subsystems; reactions are grouped by the subsystem or pathway that their identifiers have in BiGG, VMH, KEGG or MetaCyc, so a group may be only a fragment of its pathway.

1. (S)-3-Hydroxybutanoyl-CoA:NAD+ oxidoreductase (rxn01451_c0), EC 1.1.1.211, 1.1.1.35
   NAD + (S)-3-Hydroxybutyryl-CoA ⇌ NADH + H+ + Acetoacetyl-CoA  (cytosol)
   Genes: FTT_1530

2. Acetyl-CoA:acetyl-CoA C-acetyltransferase (rxn00178_c0), EC 2.3.1.9
   2 Acetyl-CoA ⇌ CoA + Acetoacetyl-CoA  (cytosol)
   Genes: FTT_1531 or FTT_1531

3. acyl-CoA dehydrogenase (octanoyl-CoA) (rxn10011_c0)
   NADH + H+ + (2E)-Octenoyl-CoA → NAD + Octanoyl-CoA  (cytosol)
   Genes: FTT_1529

4. acyl-CoA dehydrogenase (tetradecanoyl-CoA) (rxn10014_c0)
   NADH + H+ + (2E)-Tetradecenoyl-CoA → NAD + Myristoyl-CoA  (cytosol)
   Genes: FTT_1529

5. (S)-3-Hydroxybutanoyl-CoA hydro-lyase (rxn02167_c0), EC 4.2.1.-, 4.2.1.17, 4.2.1.55
   (S)-3-Hydroxybutyryl-CoA ⇌ H2O + Crotonyl-CoA  (cytosol)
   Genes: FTT_1530

Genes: FTT_1530, FTT_1531, FTT_1529